Pathway: Methane metabolism - Spiroplasma sp. TU-14
KEGG pathway spit00680
Organism: Spiroplasma sp. TU-14 (Prokaryotes > Bacteria > Mycoplasmatota > Spiroplasma)
Genes are placed on KEGG's reference pathway by orthology. The organism may not use every step.
Class: Metabolism > Energy metabolism

[Formaldehyde assimilation, ribulose monophosphate pathway (module M00345, partly present)]
1. D-Ribulose 5-phosphate + Formaldehyde => D-arabino-Hex-3-ulose 6-phosphate. Reaction R05338. No gene is listed for this step.
2. D-arabino-Hex-3-ulose 6-phosphate => D-Fructose 6-phosphate. Reaction R05339. No gene is listed for this step.
3. D-Fructose 6-phosphate => D-Fructose 1,6-bisphosphate. ATP + D-Fructose 6-phosphate <=> ADP + D-Fructose 1,6-bisphosphate (R00756, EC 2.7.1.11). Catalysed by 6-phosphofructokinase 1: pfkA (STU14_v1c06940).
4. D-Fructose 1,6-bisphosphate <=> D-Glyceraldehyde 3-phosphate. D-Fructose 1,6-bisphosphate <=> Glycerone phosphate + D-Glyceraldehyde 3-phosphate (R01068, EC 4.1.2.13). Catalysed by fructose-bisphosphate aldolase, class II: fbaA (STU14_v1c10240).

[Further reactions]
- Glycine => L-Serine. 5,10-Methylenetetrahydrofolate + Glycine + H2O <=> Tetrahydrofolate + L-Serine (R00945, EC 2.1.2.1). Catalysed by glycine hydroxymethyltransferase: glyA (STU14_v1c09990).
- 2-Phospho-D-glycerate <=> Phosphoenolpyruvate. 2-Phospho-D-glycerate <=> Phosphoenolpyruvate + H2O (R00658, EC 4.2.1.11). Catalysed by enolase 1/2/3: eno (STU14_v1c08260).
- Acetate <=> Acetyl phosphate. ATP + Acetate <=> ADP + Acetyl phosphate (R00315, EC 2.7.2.1). Catalysed by acetate kinase: ackA (STU14_v1c08360).
- Acetyl phosphate <=> Acetyl-CoA. Acetyl-CoA + Orthophosphate <=> CoA + Acetyl phosphate (R00230, EC 2.3.1.8). Catalysed by phosphate acetyltransferase: pta (STU14_v1c08370).
- D-Fructose 1,6-bisphosphate => D-Fructose 6-phosphate. D-Fructose 1,6-bisphosphate + H2O <=> D-Fructose 6-phosphate + Orthophosphate (R00762, EC 3.1.3.11). Catalysed by fructose-1,6-bisphosphatase II: glpX (STU14_v1c09180).
- L-Serine => 5,10-Methylenetetrahydromethanopterin. L-Serine + 5,6,7,8-Tetrahydromethanopterin <=> 5,10-Methylenetetrahydromethanopterin + Glycine + H2O (R09099, EC 2.1.2.1). Catalysed by glycine hydroxymethyltransferase: glyA.
- 2-Phospho-D-glycerate <=> 3-Phospho-D-glycerate (R01518, EC 5.4.2.12). Catalysed by 2,3-bisphosphoglycerate-independent phosphoglycerate mutase: gpmI (STU14_v1c02960).
